Pathway: Metabolic pathways - Chloracidobacterium thermophilum (part 3 of 7)
KEGG pathway ctm01100
Organism: Chloracidobacterium thermophilum (Prokaryotes > Bacteria > Acidobacteriota > Chloracidobacterium)
Derived from the reference map by orthology, which does not show that the pathway is active here.

## Pyruvate oxidation, pyruvate => acetyl-CoA (module M00307, complete in this genome)
Step 2: 2-(alpha-Hydroxyethyl)thiamine diphosphate + Enzyme N6-(lipoyl)lysine <=> [Dihydrolipoyllysine-residue acetyltransferase] S-acetyldihydrolipoyllysine + Thiamin diphosphate (R03270, EC 1.2.4.1). Catalysed by pyruvate dehydrogenase E1 component: Cabther_A1164.
Step 3: [Dihydrolipoyllysine-residue acetyltransferase] S-acetyldihydrolipoyllysine => Acetyl-CoA + Enzyme N6-(dihydrolipoyl)lysine. Acetyl-CoA + Enzyme N6-(dihydrolipoyl)lysine <=> CoA + [Dihydrolipoyllysine-residue acetyltransferase] S-acetyldihydrolipoyllysine (R02569, EC 2.3.1.12). Catalysed by pyruvate dehydrogenase E2 component (dihydrolipoyllysine-residue acetyltransferase): Cabther_A0753.
- Alternative to steps 1-3: Pyruvate <=> Acetyl-CoA. Pyruvate + CoA + NAD+ <=> Acetyl-CoA + CO2 + NADH + H+ (R00209, EC 1.2.1.104). Catalysed by pyruvate dehydrogenase E1 component: Cabther_A1164; dihydrolipoyl dehydrogenase: Cabther_A2232; pyruvate dehydrogenase E2 component (dihydrolipoyllysine-residue acetyltransferase): Cabther_A0753. Alternatively: 2 Reduced ferredoxin + Acetyl-CoA + CO2 + 2 H+ <=> 2 Oxidized ferredoxin + Pyruvate + CoA (R01196, EC 1.2.7.11). Catalysed by 2-oxoglutarate/2-oxoacid ferredoxin oxidoreductase subunit alpha: Cabther_B0327; 2-oxoglutarate/2-oxoacid ferredoxin oxidoreductase subunit beta: Cabther_B0326.
Step 4: Enzyme N6-(dihydrolipoyl)lysine <=> Enzyme N6-(lipoyl)lysine. Reaction R07618 (Cabther_A2232), as in step 6 of module M00009.

## Phosphatidylcholine (PC) biosynthesis, PE => PC (module M00091, complete in this genome)
Step 1: Phosphatidylethanolamine <=> Phosphatidyl-N-methylethanolamine. S-Adenosyl-L-methionine + Phosphatidylethanolamine <=> S-Adenosyl-L-homocysteine + Phosphatidyl-N-methylethanolamine (R02056, EC 2.1.1.17). Catalysed by phosphatidylethanolamine/phosphatidyl-N-methylethanolamine N-methyltransferase: Cabther_A1392.
Step 2: Phosphatidyl-N-methylethanolamine <=> Phosphatidyl-N-dimethylethanolamine. S-Adenosyl-L-methionine + Phosphatidyl-N-methylethanolamine <=> S-Adenosyl-L-homocysteine + Phosphatidyl-N-dimethylethanolamine (R03424, EC 2.1.1.71). Catalysed by phosphatidylethanolamine/phosphatidyl-N-methylethanolamine N-methyltransferase: Cabther_A1392.
Step 3: Phosphatidyl-N-dimethylethanolamine <=> Phosphatidylcholine. S-Adenosyl-L-methionine + Phosphatidyl-N-dimethylethanolamine <=> S-Adenosyl-L-homocysteine + Phosphatidylcholine (R01320, EC 2.1.1.71). Catalysed by phosphatidylethanolamine/phosphatidyl-N-methylethanolamine N-methyltransferase: Cabther_A1392.

## Phosphatidylethanolamine (PE) biosynthesis, PA => PS => PE (module M00093, complete in this genome)
Step 1: Phosphatidate <=> CDP-diacylglycerol. CTP + Phosphatidate <=> Diphosphate + CDP-diacylglycerol (R01799, EC 2.7.7.41). Catalysed by phosphatidate cytidylyltransferase: Cabther_A1454.
Step 2: CDP-diacylglycerol <=> Phosphatidylserine. CDP-diacylglycerol + L-Serine <=> CMP + Phosphatidylserine (R01800, EC 2.7.8.8). Catalysed by CDP-diacylglycerol---serine O-phosphatidyltransferase: Cabther_A0400.
Step 3: Phosphatidylserine <=> Phosphatidylethanolamine. Phosphatidylserine <=> Phosphatidylethanolamine + CO2 (R02055, EC 4.1.1.65). Catalysed by phosphatidylserine decarboxylase: Cabther_A0401.

## GDP-Man biosynthesis, Fru-6P => GDP-Man (module M01000, complete in this genome)
Step 1: D-Fructose 6-phosphate <=> D-Mannose 6-phosphate. D-Mannose 6-phosphate <=> D-Fructose 6-phosphate (R00772, EC 5.3.1.8). Catalysed by mannose-6-phosphate isomerase: Cabther_B0549.
Step 2: D-Mannose 6-phosphate <=> D-Mannose 1-phosphate (R01818, EC 5.4.2.8). Catalysed by mannose-1-phosphate guanylyltransferase / phosphomannomutase: Cabther_A1087.
Step 3: D-Mannose 1-phosphate <=> GDP-mannose. GTP + D-Mannose 1-phosphate <=> Diphosphate + GDP-mannose (R00885, EC 2.7.7.13). Catalysed by mannose-1-phosphate guanylyltransferase / phosphomannomutase: Cabther_A1087.

## UDP-Gal biosynthesis, Gal => UDP-Gal (module M00554, complete in this genome)
Step 1: alpha-D-Galactose <=> alpha-D-Galactose 1-phosphate. ATP + alpha-D-Galactose <=> ADP + alpha-D-Galactose 1-phosphate (R01092, EC 2.7.1.6). Catalysed by galactokinase: Cabther_B0361.
Step 2: alpha-D-Galactose 1-phosphate <=> UDP-alpha-D-galactose. UDP-glucose + alpha-D-Galactose 1-phosphate <=> D-Glucose 1-phosphate + UDP-alpha-D-galactose (R00955, EC 2.7.7.12). Catalysed by UDPglucose--hexose-1-phosphate uridylyltransferase: Cabther_B0105.

## Phosphate acetyltransferase-acetate kinase pathway, acetyl-CoA => acetate (module M00579, complete in this genome)
Step 1: Acetyl-CoA <=> Acetyl phosphate. Acetyl-CoA + Orthophosphate <=> CoA + Acetyl phosphate (R00230, EC 2.3.1.8). Catalysed by phosphate acetyltransferase: Cabther_A1909.
Step 2: Acetyl phosphate <=> Acetate. ATP + Acetate <=> ADP + Acetyl phosphate (R00315, EC 2.7.2.1). Catalysed by acetate kinase: Cabther_B0746.

## CAM (Crassulacean acid metabolism), light (module M00169, complete in this genome)
Step 1: (S)-Malate <=> Pyruvate + CO2. (S)-Malate + NADP+ <=> Pyruvate + CO2 + NADPH + H+ (R00216, EC 1.1.1.40). Catalysed by malate dehydrogenase (oxaloacetate-decarboxylating)(NADP+): Cabther_A1134.
Step 2: Pyruvate <=> Phosphoenolpyruvate. ATP + Pyruvate + Orthophosphate <=> AMP + Phosphoenolpyruvate + Diphosphate (R00206, EC 2.7.9.1). Catalysed by pyruvate, orthophosphate dikinase: Cabther_A1636.

## GDP-L-Fuc biosynthesis, GDP-Man => GDP-L-Fuc (module M01016, complete in this genome)
Step 1: GDP-mannose <=> GDP-4-dehydro-6-deoxy-D-mannose. GDP-mannose <=> GDP-4-dehydro-6-deoxy-D-mannose + H2O (R00888, EC 4.2.1.47). Catalysed by GDPmannose 4,6-dehydratase: Cabther_A2234.
Step 2: GDP-4-dehydro-6-deoxy-D-mannose <=> GDP-L-fucose. GDP-L-fucose + NADP+ <=> GDP-4-dehydro-6-deoxy-D-mannose + NADPH + H+ (R05692, EC 1.1.1.271). Catalysed by GDP-L-fucose synthase: Cabther_A2235.

## Reductive citrate cycle (Arnon-Buchanan cycle) (module M00173, partly present)
Step 1: Acetyl-CoA <=> Pyruvate. Reaction R01196 (Cabther_B0327, Cabther_B0326), as in the alternative to steps 1-3 of module M00307.
Step 2: Pyruvate <=> Phosphoenolpyruvate. Reaction R00206 (Cabther_A1636), as in step 2 of module M00169.
Step 3: Phosphoenolpyruvate <=> Oxaloacetate. Orthophosphate + Oxaloacetate <=> H2O + Phosphoenolpyruvate + CO2 (R00345, EC 4.1.1.31). Catalysed by phosphoenolpyruvate carboxylase: Cabther_A2240.
Step 4: Oxaloacetate <=> (S)-Malate. Reaction R00342 (Cabther_B0639), as in step 10 of module M00009.
Step 5: (S)-Malate <=> Fumarate. Reaction R01082 (Cabther_A0338), as in step 9 of module M00009.
Step 6: Fumarate <=> Succinate. Reaction R02164 (Cabther_A0554, Cabther_A0552, Cabther_A0555), as in step 8 of module M00009.
Step 7: Succinate <=> Succinyl-CoA. Reaction R00405 (Cabther_A0318, Cabther_A1177, Cabther_A1746), as in step 7 of module M00009.
Step 8: Succinyl-CoA <=> 2-Oxoglutarate. Reaction R01197 (Cabther_B0327, Cabther_B0326), as in the alternative to steps 4-5 of module M00009.
Step 9: 2-Oxoglutarate <=> Isocitrate. Reaction R00267 (Cabther_A1903), as in step 3 of module M00009.
Step 10: Isocitrate <=> cis-Aconitate. Reaction R01900 (Cabther_B0612), as in step 2 of module M00009.
Step 11: cis-Aconitate <=> Citrate. Reaction R01325 (Cabther_B0612), as in step 2 of module M00009.
Step 12: Citrate <=> (3S)-Citryl-CoA. ATP + Citrate + CoA <=> ADP + Orthophosphate + (3S)-Citryl-CoA (R01322, EC 6.2.1.18). Catalysed by citryl-CoA synthetase large subunit: Cabther_A1178.
Step 13: (3S)-Citryl-CoA <=> Oxaloacetate + Acetyl-CoA. Reaction R00354. No gene is listed for this step.

## Reductive pentose phosphate cycle (Calvin cycle) (module M00165, partly present)
Step 1: CO2 + D-Ribulose 1,5-bisphosphate <=> 3-Phospho-D-glycerate. Reaction R00024. No gene is listed for this step.
Step 2: 3-Phospho-D-glycerate <=> 3-Phospho-D-glyceroyl phosphate. Reaction R01512 (Cabther_A0742), as in step 7 of module M00001.
Step 3: 3-Phospho-D-glyceroyl phosphate <=> D-Glyceraldehyde 3-phosphate. Reaction R01061 (Cabther_B0522), as in step 6 of module M00001.
Step 4: D-Glyceraldehyde 3-phosphate <=> Glycerone phosphate. Reaction R01015 (Cabther_A2192), as in step 5 of module M00001.
Step 5: D-Glyceraldehyde 3-phosphate + Glycerone phosphate <=> D-Fructose 1,6-bisphosphate. Reaction R01068 (Cabther_A1736), as in step 4 of module M00001.
Step 6: D-Fructose 1,6-bisphosphate <=> D-Fructose 6-phosphate. Reaction R00762 (Cabther_A1241), as in step 8 of module M00003.
Step 7: D-Fructose 6-phosphate + D-Glyceraldehyde 3-phosphate <=> D-Erythrose 4-phosphate + D-Xylulose 5-phosphate. Reaction R01067 (Cabther_A1294), as in step 8 of module M00004.
Step 8: D-Erythrose 4-phosphate + Glycerone phosphate <=> Sedoheptulose 1,7-bisphosphate. Sedoheptulose 1,7-bisphosphate <=> Glycerone phosphate + D-Erythrose 4-phosphate (R01829, EC 4.1.2.13). Catalysed by fructose-bisphosphate aldolase, class I: Cabther_A1736.
Step 9: From the product of step 7: D-Erythrose 4-phosphate + D-Fructose 6-phosphate <=> Sedoheptulose 7-phosphate + D-Glyceraldehyde 3-phosphate. Reaction R08575 (Cabther_A1295), as in step 7 of module M00004.
Step 10: From the product of step 8: Sedoheptulose 1,7-bisphosphate <=> Sedoheptulose 7-phosphate. Sedoheptulose 1,7-bisphosphate + H2O <=> Sedoheptulose 7-phosphate + Orthophosphate (R01845, EC 3.1.3.11, 3.1.3.37). Catalysed by fructose-1,6-bisphosphatase II / sedoheptulose-1,7-bisphosphatase: Cabther_A1241.
Step 11: Sedoheptulose 7-phosphate + D-Glyceraldehyde 3-phosphate <=> D-Ribose 5-phosphate + D-Xylulose 5-phosphate. Reaction R01641 (Cabther_A1294), as in step 6 of module M00004.
Step 12: D-Ribose 5-phosphate <=> D-Ribulose 5-phosphate. Reaction R01056 (Cabther_A1193), as in step 5 of module M00004.
Step 13: From the product of step 11: D-Xylulose 5-phosphate <=> D-Ribulose 5-phosphate. Reaction R01529 (Cabther_A1419), as in step 4 of module M00004.
Step 14: D-Ribulose 5-phosphate <=> D-Ribulose 1,5-bisphosphate. Reaction R01523. No gene is listed for this step.

## Tetrahydrofolate biosynthesis, GTP => THF (module M00126, partly present)
Step 1: GTP <=> Formamidopyrimidine nucleoside triphosphate. Reaction R00428 (Cabther_A0009), as in step 1 of module M00988.
Step 2: Formamidopyrimidine nucleoside triphosphate <=> 2,5-Diaminopyrimidine nucleoside triphosphate. Reaction R05046 (Cabther_A0009), as in step 2 of module M00988.
Step 3: 2,5-Diaminopyrimidine nucleoside triphosphate <=> 2,5-Diamino-6-(5'-triphosphoryl-3',4'-trihydroxy-2'-oxopentyl)-amino-4-oxopyrimidine. Reaction R05048 (Cabther_A0009), as in step 3 of module M00988.
Step 4: 2,5-Diamino-6-(5'-triphosphoryl-3',4'-trihydroxy-2'-oxopentyl)-amino-4-oxopyrimidine <=> 7,8-Dihydroneopterin 3'-triphosphate. Reaction R04639 (Cabther_A0009), as in step 4 of module M00988.
Step 5: 7,8-Dihydroneopterin 3'-triphosphate <=> Dihydroneopterin phosphate. Reaction R04638. No gene is listed for this step.
Step 6: Dihydroneopterin phosphate <=> 7,8-Dihydroneopterin. Reaction R04621. No gene is listed for this step.
- Alternative to steps 5-6: 7,8-Dihydroneopterin 3'-triphosphate <=> 7,8-Dihydroneopterin. 7,8-Dihydroneopterin 3'-triphosphate + 3 H2O <=> 7,8-Dihydroneopterin + 3 Orthophosphate (R04620, EC 3.1.3.1). Catalysed by alkaline phosphatase D: Cabther_A0776.
Step 7: 7,8-Dihydroneopterin <=> 6-(Hydroxymethyl)-7,8-dihydropterin. Reaction R03504. No gene is listed for this step.
Step 8: 6-(Hydroxymethyl)-7,8-dihydropterin <=> 6-Hydroxymethyl-7,8-dihydropterin diphosphate. ATP + 6-(Hydroxymethyl)-7,8-dihydropterin <=> AMP + 6-Hydroxymethyl-7,8-dihydropterin diphosphate (R03503, EC 2.7.6.3). Catalysed by 2-amino-4-hydroxy-6-hydroxymethyldihydropteridine diphosphokinase: Cabther_A1724.
Step 9: From the product of step 7: 6-(Hydroxymethyl)-7,8-dihydropterin <=> Dihydropteroate. 6-(Hydroxymethyl)-7,8-dihydropterin + 4-Aminobenzoate <=> Dihydropteroate + H2O (R03066, EC 2.5.1.15). Catalysed by dihydropteroate synthase: Cabther_A0328.
Step 10: From the product of step 8: 6-Hydroxymethyl-7,8-dihydropterin diphosphate <=> Dihydropteroate. 6-Hydroxymethyl-7,8-dihydropterin diphosphate + 4-Aminobenzoate <=> Diphosphate + Dihydropteroate (R03067, EC 2.5.1.15). Catalysed by dihydropteroate synthase: Cabther_A0328.
Step 11: Dihydropteroate <=> Dihydrofolate. ATP + Dihydropteroate + L-Glutamate <=> ADP + Orthophosphate + Dihydrofolate (R02237, EC 6.3.2.12, 6.3.2.17). Catalysed by dihydrofolate synthase / folylpolyglutamate synthase: Cabther_A0524.
Step 12: Dihydrofolate <=> Tetrahydrofolate. Reaction R00936 or R00939. No gene is listed for this step.

## Histidine biosynthesis, PRPP => histidine (module M00026, partly present)
Step 1: 5-Phospho-alpha-D-ribose 1-diphosphate <=> 1-(5-Phospho-D-ribosyl)-ATP. 1-(5-Phospho-D-ribosyl)-ATP + Diphosphate <=> ATP + 5-Phospho-alpha-D-ribose 1-diphosphate (R01071, EC 2.4.2.17). Catalysed by ATP phosphoribosyltransferase: Cabther_A1524; ATP phosphoribosyltransferase regulatory subunit: Cabther_A1753.
Step 2: 1-(5-Phospho-D-ribosyl)-ATP <=> Phosphoribosyl-AMP. 1-(5-Phospho-D-ribosyl)-ATP + H2O <=> Phosphoribosyl-AMP + Diphosphate (R04035, EC 3.6.1.31). Catalysed by phosphoribosyl-AMP cyclohydrolase / phosphoribosyl-ATP pyrophosphohydrolase: Cabther_A1021.
Step 3: Phosphoribosyl-AMP <=> 5-(5-Phospho-D-ribosylaminoformimino)-1-(5-phosphoribosyl)-imidazole-4-carboxamide. Phosphoribosyl-AMP + H2O <=> 5-(5-Phospho-D-ribosylaminoformimino)-1-(5-phosphoribosyl)-imidazole-4-carboxamide (R04037, EC 3.5.4.19). Catalysed by phosphoribosyl-AMP cyclohydrolase / phosphoribosyl-ATP pyrophosphohydrolase: Cabther_A1021.
Step 4: 5-(5-Phospho-D-ribosylaminoformimino)-1-(5-phosphoribosyl)-imidazole-4-carboxamide <=> N-(5'-Phospho-D-1'-ribulosylformimino)-5-amino-1-(5''-phospho-D-ribosyl)-4-imidazolecarboxamide (R04640, EC 5.3.1.16). Catalysed by phosphoribosylformimino-5-aminoimidazole carboxamide ribotide isomerase: Cabther_A1953.
Step 5: N-(5'-Phospho-D-1'-ribulosylformimino)-5-amino-1-(5''-phospho-D-ribosyl)-4-imidazolecarboxamide <=> D-erythro-1-(Imidazol-4-yl)glycerol 3-phosphate. N-(5'-Phospho-D-1'-ribulosylformimino)-5-amino-1-(5''-phospho-D-ribosyl)-4-imidazolecarboxamide + L-Glutamine <=> D-erythro-1-(Imidazol-4-yl)glycerol 3-phosphate + 1-(5'-Phosphoribosyl)-5-amino-4-imidazolecarboxamide + L-Glutamate (R04558, EC 4.3.2.10). Catalysed by imidazole glycerol-phosphate synthase subunit HisF: Cabther_A2055; imidazole glycerol-phosphate synthase subunit HisH: Cabther_A0275.
Step 6: D-erythro-1-(Imidazol-4-yl)glycerol 3-phosphate <=> 3-(Imidazol-4-yl)-2-oxopropyl phosphate. D-erythro-1-(Imidazol-4-yl)glycerol 3-phosphate <=> 3-(Imidazol-4-yl)-2-oxopropyl phosphate + H2O (R03457, EC 4.2.1.19). Catalysed by imidazoleglycerol-phosphate dehydratase: Cabther_A1166.
Step 7: 3-(Imidazol-4-yl)-2-oxopropyl phosphate <=> L-Histidinol phosphate. L-Histidinol phosphate + 2-Oxoglutarate <=> 3-(Imidazol-4-yl)-2-oxopropyl phosphate + L-Glutamate (R03243, EC 2.6.1.9). Catalysed by histidinol-phosphate aminotransferase: Cabther_A0631.
Step 8: L-Histidinol phosphate <=> L-Histidinol. Reaction R03013. No gene is listed for this step.
Step 9: L-Histidinol <=> L-Histidinal. L-Histidinol + NAD+ <=> L-Histidinal + NADH + H+ (R03012, EC 1.1.1.23). Catalysed by histidinol dehydrogenase: Cabther_A2014.
Step 10: L-Histidinal <=> L-Histidine. L-Histidinal + H2O + NAD+ <=> L-Histidine + NADH + H+ (R01163, EC 1.1.1.23). Catalysed by histidinol dehydrogenase: Cabther_A2014.

## KDO2-lipid A biosynthesis, Raetz pathway, LpxL-LpxM type (module M00060, partly present)
Step 1: UDP-N-acetyl-alpha-D-glucosamine <=> UDP-3-O-(3-hydroxytetradecanoyl)-N-acetylglucosamine. (3R)-3-Hydroxytetradecanoyl-[acyl-carrier protein] + UDP-N-acetyl-alpha-D-glucosamine <=> Acyl-carrier protein + UDP-3-O-(3-hydroxytetradecanoyl)-N-acetylglucosamine (R04567, EC 2.3.1.129). Catalysed by UDP-N-acetylglucosamine acyltransferase: Cabther_A1115.
Step 2: UDP-3-O-(3-hydroxytetradecanoyl)-N-acetylglucosamine <=> UDP-3-O-(3-hydroxytetradecanoyl)-D-glucosamine. UDP-3-O-(3-hydroxytetradecanoyl)-N-acetylglucosamine + H2O <=> UDP-3-O-(3-hydroxytetradecanoyl)-D-glucosamine + Acetate (R04587, EC 3.5.1.108). Catalysed by UDP-3-O-[3-hydroxymyristoyl] N-acetylglucosamine deacetylase: Cabther_A1925.
Step 3: UDP-3-O-(3-hydroxytetradecanoyl)-D-glucosamine <=> UDP-2,3-bis(3-hydroxytetradecanoyl)glucosamine. UDP-3-O-(3-hydroxytetradecanoyl)-D-glucosamine + (3R)-3-Hydroxytetradecanoyl-[acyl-carrier protein] <=> UDP-2,3-bis(3-hydroxytetradecanoyl)glucosamine + Acyl-carrier protein (R04550, EC 2.3.1.191). Catalysed by UDP-3-O-[3-hydroxymyristoyl] glucosamine N-acyltransferase: Cabther_A1128, Cabther_A2081.
Step 4: UDP-2,3-bis(3-hydroxytetradecanoyl)glucosamine <=> Lipid X. UDP-2,3-bis(3-hydroxytetradecanoyl)glucosamine + H2O <=> UMP + Lipid X (R04549, EC 3.6.1.54). Catalysed by UDP-2,3-diacylglucosamine hydrolase: Cabther_A0116.
Step 5: UDP-2,3-bis(3-hydroxytetradecanoyl)glucosamine + Lipid X <=> Lipid A disaccharide. UDP-2,3-bis(3-hydroxytetradecanoyl)glucosamine + Lipid X <=> UDP + Lipid A disaccharide (R04606, EC 2.4.1.182). Catalysed by lipid-A-disaccharide synthase: Cabther_A0658.
Step 6: Lipid A disaccharide <=> 2,3,2'3'-Tetrakis(3-hydroxytetradecanoyl)-D-glucosaminyl-1,6-beta-D-glucosamine 1,4'-bisphosphate. ATP + Lipid A disaccharide <=> ADP + 2,3,2'3'-Tetrakis(3-hydroxytetradecanoyl)-D-glucosaminyl-1,6-beta-D-glucosamine 1,4'-bisphosphate (R04657, EC 2.7.1.130). Catalysed by tetraacyldisaccharide 4'-kinase: Cabther_A2139.
Step 7: 2,3,2'3'-Tetrakis(3-hydroxytetradecanoyl)-D-glucosaminyl-1,6-beta-D-glucosamine 1,4'-bisphosphate <=> 3-Deoxy-D-manno-octulosonyl-lipid IV(A). 2,3,2'3'-Tetrakis(3-hydroxytetradecanoyl)-D-glucosaminyl-1,6-beta-D-glucosamine 1,4'-bisphosphate + CMP-3-deoxy-D-manno-octulosonate <=> 3-Deoxy-D-manno-octulosonyl-lipid IV(A) + CMP (R04658, EC 2.4.99.12). Catalysed by 3-deoxy-D-manno-octulosonic-acid transferase: Cabther_A1151.
Step 8: 3-Deoxy-D-manno-octulosonyl-lipid IV(A) <=> KDO2-lipid IVA. 3-Deoxy-D-manno-octulosonyl-lipid IV(A) + CMP-3-deoxy-D-manno-octulosonate <=> KDO2-lipid IVA + CMP (R05074, EC 2.4.99.13). Catalysed by 3-deoxy-D-manno-octulosonic-acid transferase: Cabther_A1151.
Step 9: KDO2-lipid IVA <=> Lauroyl-KDO2-lipid IV(A). Dodecanoyl-[acyl-carrier protein] + KDO2-lipid IVA <=> Lauroyl-KDO2-lipid IV(A) + Acyl-carrier protein (R05146, EC 2.3.1.241). Catalysed by Kdo2-lipid IVA lauroyltransferase/acyltransferase: Cabther_A1274.
Step 10: Lauroyl-KDO2-lipid IV(A) <=> KDO2-lipid A. Reaction R05075. No gene is listed for this step.

## Cobalamin biosynthesis, cobyrinate a,c-diamide => cobalamin (module M00122, partly present)
Step 1: Cob(II)yrinate a,c diamide <=> Adenosyl cobyrinate a,c diamide. 2 ATP + 2 Cob(II)yrinate a,c diamide + [Reduced NADPH---hemoprotein reductase] <=> 2 Triphosphate + 2 Adenosyl cobyrinate a,c diamide + [Oxidized NADPH---hemoprotein reductase] (R12184, EC 2.5.1.17). Catalysed by cob(I)alamin adenosyltransferase: Cabther_B0283, Cabther_B0426.
Step 2: Adenosyl cobyrinate a,c diamide <=> Adenosyl cobyrinate hexaamide. Adenosyl cobyrinate a,c diamide + 4 L-Glutamine + 4 ATP + 4 H2O <=> Adenosyl cobyrinate hexaamide + 4 L-Glutamate + 4 Orthophosphate + 4 ADP (R05225, EC 6.3.5.10). Catalysed by adenosylcobyric acid synthase: Cabther_A0854.
Step 3: Adenosyl cobyrinate hexaamide <=> Adenosyl cobinamide. ATP + Adenosyl cobyrinate hexaamide + (R)-1-Aminopropan-2-ol <=> ADP + Orthophosphate + Adenosyl cobinamide (R07302, EC 6.3.1.10). Catalysed by adenosylcobinamide-phosphate synthase: Cabther_A0847.
Step 4: Adenosyl cobinamide <=> Adenosyl cobinamide phosphate. Adenosyl cobinamide + ATP <=> Adenosyl cobinamide phosphate + ADP (R05221, EC 2.7.1.156). Catalysed by adenosylcobinamide kinase / adenosylcobinamide-phosphate guanylyltransferase: Cabther_A1028. Alternatively: Adenosyl cobinamide + GTP <=> Adenosyl cobinamide phosphate + GDP (R06558, EC 2.7.1.156). Catalysed by adenosylcobinamide kinase / adenosylcobinamide-phosphate guanylyltransferase: Cabther_A1028.
- Alternative to steps 3-4: Adenosyl cobyrinate hexaamide <=> Adenosyl cobinamide phosphate. Adenosyl cobyrinate hexaamide + D-1-Aminopropan-2-ol O-phosphate + ATP <=> Adenosyl cobinamide phosphate + ADP + Orthophosphate (R06529, EC 6.3.1.10). Catalysed by adenosylcobinamide-phosphate synthase: Cabther_A0847.
Step 5: Adenosyl cobinamide phosphate <=> Adenosine-GDP-cobinamide. Adenosyl cobinamide phosphate + GTP <=> Adenosine-GDP-cobinamide + Diphosphate (R05222, EC 2.7.7.62). Catalysed by adenosylcobinamide kinase / adenosylcobinamide-phosphate guanylyltransferase: Cabther_A1028.
Step 6: New starting compound: Dimethylbenzimidazole <=> N1-(5-Phospho-alpha-D-ribosyl)-5,6-dimethylbenzimidazole. Nicotinate D-ribonucleotide + Dimethylbenzimidazole <=> Nicotinate + N1-(5-Phospho-alpha-D-ribosyl)-5,6-dimethylbenzimidazole + H+ (R04148, EC 2.4.2.21). Catalysed by nicotinate-nucleotide--dimethylbenzimidazole phosphoribosyltransferase: Cabther_A0840.
Step 7: N1-(5-Phospho-alpha-D-ribosyl)-5,6-dimethylbenzimidazole <=> alpha-Ribazole. Reaction R04594. No gene is listed for this step.
Step 8: Adenosine-GDP-cobinamide + alpha-Ribazole <=> Cobamide coenzyme. Cobamide coenzyme + GMP <=> Adenosine-GDP-cobinamide + alpha-Ribazole (R05223, EC 2.7.8.26). Catalysed by adenosylcobinamide-GDP ribazoletransferase: Cabther_A0184.

## Riboflavin biosynthesis, plants and bacteria, GTP => riboflavin/FMN/FAD (module M00125, partly present)
Step 1: GTP <=> 2,5-Diamino-6-(5-phospho-D-ribosylamino)pyrimidin-4(3H)-one. GTP + 4 H2O <=> Formate + 2,5-Diamino-6-(5-phospho-D-ribosylamino)pyrimidin-4(3H)-one + 2 Orthophosphate (R00425, EC 3.5.4.25). Catalysed by 3,4-dihydroxy 2-butanone 4-phosphate synthase / GTP cyclohydrolase II: Cabther_A1570, Cabther_B0641.
Step 2: 2,5-Diamino-6-(5-phospho-D-ribosylamino)pyrimidin-4(3H)-one <=> 5-Amino-6-(5'-phosphoribosylamino)uracil. 2,5-Diamino-6-(5-phospho-D-ribosylamino)pyrimidin-4(3H)-one + H2O <=> 5-Amino-6-(5'-phosphoribosylamino)uracil + Ammonia (R03459, EC 3.5.4.26). Catalysed by diaminohydroxyphosphoribosylaminopyrimidine deaminase / 5-amino-6-(5-phosphoribosylamino)uracil reductase: Cabther_A0264.
Step 3: 5-Amino-6-(5'-phosphoribosylamino)uracil <=> 5-Amino-6-(5'-phospho-D-ribitylamino)uracil. 5-Amino-6-(5'-phospho-D-ribitylamino)uracil + NADP+ <=> 5-Amino-6-(5'-phosphoribosylamino)uracil + NADPH + H+ (R03458, EC 1.1.1.193). Catalysed by diaminohydroxyphosphoribosylaminopyrimidine deaminase / 5-amino-6-(5-phosphoribosylamino)uracil reductase: Cabther_A0264.
Step 4: 5-Amino-6-(5'-phospho-D-ribitylamino)uracil <=> 5-Amino-6-(1-D-ribitylamino)uracil. Reaction R07280. No gene is listed for this step.
Step 5: New starting compound: D-Ribulose 5-phosphate <=> L-3,4-Dihydroxybutan-2-one 4-phosphate. D-Ribulose 5-phosphate <=> L-3,4-Dihydroxybutan-2-one 4-phosphate + Formate (R07281, EC 4.1.99.12). Catalysed by 3,4-dihydroxy 2-butanone 4-phosphate synthase / GTP cyclohydrolase II: Cabther_A1570, Cabther_B0641.
Step 6: 5-Amino-6-(1-D-ribitylamino)uracil + L-3,4-Dihydroxybutan-2-one 4-phosphate <=> 6,7-Dimethyl-8-(D-ribityl)lumazine. 5-Amino-6-(1-D-ribitylamino)uracil + L-3,4-Dihydroxybutan-2-one 4-phosphate <=> 6,7-Dimethyl-8-(D-ribityl)lumazine + 2 H2O + Orthophosphate (R04457, EC 2.5.1.78). Catalysed by 6,7-dimethyl-8-ribityllumazine synthase: Cabther_A1188.
Step 7: 6,7-Dimethyl-8-(D-ribityl)lumazine <=> Riboflavin. 2 6,7-Dimethyl-8-(D-ribityl)lumazine <=> Riboflavin + 5-Amino-6-(1-D-ribitylamino)uracil (R00066, EC 2.5.1.9). Catalysed by riboflavin synthase: Cabther_A1966.
Step 8: Riboflavin <=> FMN. ATP + Riboflavin <=> ADP + FMN (R00549, EC 2.7.1.26). Catalysed by riboflavin kinase / FMN adenylyltransferase: Cabther_A0521.
Step 9: FMN <=> FAD. ATP + FMN <=> Diphosphate + FAD (R00161, EC 2.7.7.2). Catalysed by riboflavin kinase / FMN adenylyltransferase: Cabther_A0521.

## Pimeloyl-ACP biosynthesis, BioC-BioH pathway, malonyl-ACP => pimeloyl-ACP (module M00572, partly present)
Step 1: Malonyl-[acyl-carrier protein] <=> Malonyl-[acp] methyl ester. Reaction R09543. No gene is listed for this step.
Step 2: Malonyl-[acp] methyl ester <=> 3-Ketoglutaryl-[acp] methyl ester. Malonyl-[acp] methyl ester + Malonyl-[acyl-carrier protein] <=> 3-Ketoglutaryl-[acp] methyl ester + CO2 + Acyl-carrier protein (R10115, EC 2.3.1.179). Catalysed by 3-oxoacyl-[acyl-carrier-protein] synthase II: Cabther_A1565, Cabther_A1830.
Step 3: 3-Ketoglutaryl-[acp] methyl ester <=> 3-Hydroxyglutaryl-[acp] methyl ester. 3-Ketoglutaryl-[acp] methyl ester + NADPH + H+ <=> 3-Hydroxyglutaryl-[acp] methyl ester + NADP+ (R10116, EC 1.1.1.100). Catalysed by 3-oxoacyl-[acyl-carrier protein] reductase: Cabther_A1228, Cabther_B0684.
Step 4: 3-Hydroxyglutaryl-[acp] methyl ester <=> Enoylglutaryl-[acp] methyl ester. 3-Hydroxyglutaryl-[acp] methyl ester <=> Enoylglutaryl-[acp] methyl ester + H2O (R10117, EC 4.2.1.59). Catalysed by 3-hydroxyacyl-[acyl-carrier-protein] dehydratase: Cabther_A1127.
Step 5: Enoylglutaryl-[acp] methyl ester <=> Glutaryl-[acp] methyl ester. Enoylglutaryl-[acp] methyl ester + NADPH + H+ <=> Glutaryl-[acp] methyl ester + NADP+ (R10118, EC 1.3.1.10). Catalysed by enoyl-[acyl-carrier protein] reductase I: Cabther_A0782.
Step 6: Glutaryl-[acp] methyl ester <=> 3-Ketopimeloyl-[acp] methyl ester. Glutaryl-[acp] methyl ester + Malonyl-[acyl-carrier protein] <=> 3-Ketopimeloyl-[acp] methyl ester + CO2 + Acyl-carrier protein (R10119, EC 2.3.1.179). Catalysed by 3-oxoacyl-[acyl-carrier-protein] synthase II: Cabther_A1565, Cabther_A1830.
Step 7: 3-Ketopimeloyl-[acp] methyl ester <=> 3-Hydroxypimeloyl-[acp] methyl ester. 3-Ketopimeloyl-[acp] methyl ester + NADPH + H+ <=> 3-Hydroxypimeloyl-[acp] methyl ester + NADP+ (R10120, EC 1.1.1.100). Catalysed by 3-oxoacyl-[acyl-carrier protein] reductase: Cabther_A1228, Cabther_B0684.
Step 8: 3-Hydroxypimeloyl-[acp] methyl ester <=> Enoylpimeloyl-[acp] methyl ester. 3-Hydroxypimeloyl-[acp] methyl ester <=> Enoylpimeloyl-[acp] methyl ester + H2O (R10121, EC 4.2.1.59). Catalysed by 3-hydroxyacyl-[acyl-carrier-protein] dehydratase: Cabther_A1127.
Step 9: Enoylpimeloyl-[acp] methyl ester <=> Pimeloyl-[acyl-carrier protein] methyl ester. Enoylpimeloyl-[acp] methyl ester + NADPH + H+ <=> Pimeloyl-[acyl-carrier protein] methyl ester + NADP+ (R10122, EC 1.3.1.10). Catalysed by enoyl-[acyl-carrier protein] reductase I: Cabther_A0782.
Step 10: Pimeloyl-[acyl-carrier protein] methyl ester <=> Pimeloyl-[acyl-carrier protein]. Reaction R09725. No gene is listed for this step.

## Heme biosynthesis, bacteria, glutamyl-tRNA => coproporphyrin III => heme (module M00926, partly present)
Step 1: L-Glutamyl-tRNA(Glu) <=> (S)-4-Amino-5-oxopentanoate. Reaction R04109 (Cabther_A1499, Cabther_B0077), as in step 2 of module M00121.
Step 2: (S)-4-Amino-5-oxopentanoate <=> 5-Aminolevulinate. Reaction R02272 (Cabther_A0879), as in step 3 of module M00121.
Step 3: 5-Aminolevulinate <=> Porphobilinogen. Reaction R00036 (Cabther_A2158), as in step 4 of module M00121.
Step 4: Porphobilinogen <=> Hydroxymethylbilane. Reaction R00084 (Cabther_A0446), as in step 5 of module M00121.
Step 5: Hydroxymethylbilane <=> Uroporphyrinogen III. Reaction R03165 (Cabther_A1290), as in step 6 of module M00121.
Step 6: Uroporphyrinogen III <=> Coproporphyrinogen III. Reaction R03197 (Cabther_A0420), as in step 7 of module M00121.
Step 7: Coproporphyrinogen III <=> Coproporphyrin III. Coproporphyrinogen III + 3 Oxygen <=> Coproporphyrin III + 3 Hydrogen peroxide (R04178, EC 1.3.3.15). Catalysed by protoporphyrinogen/coproporphyrinogen III oxidase: Cabther_B0679.
Step 8: Coproporphyrin III <=> Fe-coproporphyrin III. Fe-coproporphyrin III + 2 H+ <=> Coproporphyrin III + Fe2+ (R11329, EC 4.99.1.9). Catalysed by protoporphyrin/coproporphyrin ferrochelatase: Cabther_B0405.
Step 9: Fe-coproporphyrin III <=> Heme. Reaction R11522. No gene is listed for this step.

## C5 isoprenoid biosynthesis, non-mevalonate pathway (module M00096, partly present)
Step 1: D-Glyceraldehyde 3-phosphate + Pyruvate <=> 1-Deoxy-D-xylulose 5-phosphate. Reaction R05636. No gene is listed for this step.
Step 2: 1-Deoxy-D-xylulose 5-phosphate <=> 2-C-Methyl-D-erythritol 4-phosphate. 2-C-Methyl-D-erythritol 4-phosphate + NADP+ <=> 1-Deoxy-D-xylulose 5-phosphate + NADPH + H+ (R05688, EC 1.1.1.267). Catalysed by 1-deoxy-D-xylulose-5-phosphate reductoisomerase: Cabther_A1992.
Step 3: 2-C-Methyl-D-erythritol 4-phosphate <=> 4-(Cytidine 5'-diphospho)-2-C-methyl-D-erythritol. 2-C-Methyl-D-erythritol 4-phosphate + CTP <=> 4-(Cytidine 5'-diphospho)-2-C-methyl-D-erythritol + Diphosphate (R05633, EC 2.7.7.60). Catalysed by 2-C-methyl-D-erythritol 4-phosphate cytidylyltransferase: Cabther_A0276.
Step 4: 4-(Cytidine 5'-diphospho)-2-C-methyl-D-erythritol <=> 2-Phospho-4-(cytidine 5'-diphospho)-2-C-methyl-D-erythritol. 4-(Cytidine 5'-diphospho)-2-C-methyl-D-erythritol + ATP <=> 2-Phospho-4-(cytidine 5'-diphospho)-2-C-methyl-D-erythritol + ADP (R05634, EC 2.7.1.148). Catalysed by 4-diphosphocytidyl-2-C-methyl-D-erythritol kinase: Cabther_A1646.
Step 5: 2-Phospho-4-(cytidine 5'-diphospho)-2-C-methyl-D-erythritol <=> 2-C-Methyl-D-erythritol 2,4-cyclodiphosphate. 2-Phospho-4-(cytidine 5'-diphospho)-2-C-methyl-D-erythritol <=> 2-C-Methyl-D-erythritol 2,4-cyclodiphosphate + CMP (R05637, EC 4.6.1.12). Catalysed by 2-C-methyl-D-erythritol 2,4-cyclodiphosphate synthase: Cabther_A1660.
Step 6: 2-C-Methyl-D-erythritol 2,4-cyclodiphosphate <=> 1-Hydroxy-2-methyl-2-butenyl 4-diphosphate. 2-C-Methyl-D-erythritol 2,4-cyclodiphosphate + 2 Reduced ferredoxin <=> 1-Hydroxy-2-methyl-2-butenyl 4-diphosphate + H2O + 2 Oxidized ferredoxin (R08689, EC 1.17.7.1). Catalysed by (E)-4-hydroxy-3-methylbut-2-enyl-diphosphate synthase: Cabther_A0947. Alternatively: 1-Hydroxy-2-methyl-2-butenyl 4-diphosphate + H2O + Oxidized flavodoxin <=> 2-C-Methyl-D-erythritol 2,4-cyclodiphosphate + Reduced flavodoxin (R10859, EC 1.17.7.3). Catalysed by (E)-4-hydroxy-3-methylbut-2-enyl-diphosphate synthase: Cabther_A0947.
Step 7: 1-Hydroxy-2-methyl-2-butenyl 4-diphosphate <=> Isopentenyl diphosphate. 1-Hydroxy-2-methyl-2-butenyl 4-diphosphate + 2 Reduced ferredoxin + 2 H+ <=> Isopentenyl diphosphate + 2 Oxidized ferredoxin + H2O (R05884, EC 1.17.7.4). Catalysed by 4-hydroxy-3-methylbut-2-en-1-yl diphosphate reductase: Cabther_A1767, Cabther_B0034.
Step 8: Isopentenyl diphosphate <=> Dimethylallyl diphosphate. Reaction R01123. No gene is listed for this step.

## De novo pyrimidine biosynthesis, glutamine (+ PRPP) => UMP (module M00051, partly present)
Step 1: L-Glutamine <=> Carbamoyl phosphate. 2 ATP + L-Glutamine + HCO3- + H2O <=> 2 ADP + Orthophosphate + L-Glutamate + Carbamoyl phosphate (R00575, EC 6.3.5.5). Catalysed by carbamoyl-phosphate synthase large subunit: Cabther_A1794; carbamoyl-phosphate synthase small subunit: Cabther_A2012.
Step 2: Carbamoyl phosphate <=> N-Carbamoyl-L-aspartate. Carbamoyl phosphate + L-Aspartate <=> Orthophosphate + N-Carbamoyl-L-aspartate (R01397, EC 2.1.3.2). Catalysed by aspartate carbamoyltransferase catalytic subunit: Cabther_A0071.
Step 3: N-Carbamoyl-L-aspartate <=> (S)-Dihydroorotate. (S)-Dihydroorotate + H2O <=> N-Carbamoyl-L-aspartate (R01993, EC 3.5.2.3). Catalysed by dihydroorotase: Cabther_A1563.
